A KEGG organism pathway
Organism: Acetobacter pasteurianus IFO 3283-07 (Prokaryotes > Bacteria > Alphaproteobacteria > Acetobacter) (part 4 of 7)
Derived from the reference map by orthology, which does not show that the pathway is active here.

Reaction sequence 53 (genes listed for only part of it):
(8) 2,3-Diketo-5-methylthiopentyl-1-phosphate <=> 2-Hydroxy-3-keto-5-methylthiopentenyl-1-phosphate. Reaction R07393. No gene is listed for this step.
(9) 2-Hydroxy-3-keto-5-methylthiopentenyl-1-phosphate <=> 1,2-Dihydroxy-5-(methylthio)pent-1-en-3-one. Reaction R07394. No gene is listed for this step.
- Alternative to steps 8-9: 2,3-Diketo-5-methylthiopentyl-1-phosphate <=> 1,2-Dihydroxy-5-(methylthio)pent-1-en-3-one. 2,3-Diketo-5-methylthiopentyl-1-phosphate + H2O <=> 1,2-Dihydroxy-5-(methylthio)pent-1-en-3-one + Orthophosphate (R07395, EC 3.1.3.77). Catalysed by enolase-phosphatase E1: APA07_07360.
(10) 1,2-Dihydroxy-5-(methylthio)pent-1-en-3-one <=> 4-Methylthio-2-oxobutanoic acid. 1,2-Dihydroxy-5-(methylthio)pent-1-en-3-one + Oxygen <=> 4-Methylthio-2-oxobutanoic acid + Formate (R07364, EC 1.13.11.54). Catalysed by 1,2-dihydroxy-3-keto-5-methylthiopentene dioxygenase: APA07_07350.
(11) 4-Methylthio-2-oxobutanoic acid => L-Methionine. Reaction R07396 or R12507. No gene is listed for this step.

Reaction sequence 54 (genes listed for only part of it):
(1) UDP-N-acetyl-alpha-D-glucosamine <=> UDP-3-O-(3-hydroxytetradecanoyl)-N-acetylglucosamine. (3R)-3-Hydroxytetradecanoyl-[acyl-carrier protein] + UDP-N-acetyl-alpha-D-glucosamine <=> Acyl-carrier protein + UDP-3-O-(3-hydroxytetradecanoyl)-N-acetylglucosamine (R04567, EC 2.3.1.129). Catalysed by UDP-N-acetylglucosamine acyltransferase: APA07_06600.
(2) UDP-3-O-(3-hydroxytetradecanoyl)-N-acetylglucosamine <=> UDP-3-O-(3-hydroxytetradecanoyl)-D-glucosamine. UDP-3-O-(3-hydroxytetradecanoyl)-N-acetylglucosamine + H2O <=> UDP-3-O-(3-hydroxytetradecanoyl)-D-glucosamine + Acetate (R04587, EC 3.5.1.108). Catalysed by UDP-3-O-[3-hydroxymyristoyl] N-acetylglucosamine deacetylase: APA07_19060.
(3) UDP-3-O-(3-hydroxytetradecanoyl)-D-glucosamine <=> UDP-2,3-bis(3-hydroxytetradecanoyl)glucosamine. UDP-3-O-(3-hydroxytetradecanoyl)-D-glucosamine + (3R)-3-Hydroxytetradecanoyl-[acyl-carrier protein] <=> UDP-2,3-bis(3-hydroxytetradecanoyl)glucosamine + Acyl-carrier protein (R04550, EC 2.3.1.191). Catalysed by UDP-3-O-[3-hydroxymyristoyl] glucosamine N-acyltransferase: APA07_06580.
(4) UDP-2,3-bis(3-hydroxytetradecanoyl)glucosamine <=> Lipid X. UDP-2,3-bis(3-hydroxytetradecanoyl)glucosamine + H2O <=> UMP + Lipid X (R04549, EC 3.6.1.54). Catalysed by UDP-2,3-diacylglucosamine hydrolase: APA07_06610.
(5) UDP-2,3-bis(3-hydroxytetradecanoyl)glucosamine + Lipid X <=> Lipid A disaccharide. UDP-2,3-bis(3-hydroxytetradecanoyl)glucosamine + Lipid X <=> UDP + Lipid A disaccharide (R04606, EC 2.4.1.182). Catalysed by lipid-A-disaccharide synthase: APA07_17390.
(6) Lipid A disaccharide <=> 2,3,2'3'-Tetrakis(3-hydroxytetradecanoyl)-D-glucosaminyl-1,6-beta-D-glucosamine 1,4'-bisphosphate. ATP + Lipid A disaccharide <=> ADP + 2,3,2'3'-Tetrakis(3-hydroxytetradecanoyl)-D-glucosaminyl-1,6-beta-D-glucosamine 1,4'-bisphosphate (R04657, EC 2.7.1.130). Catalysed by tetraacyldisaccharide 4'-kinase: APA07_11680.
(7) 2,3,2'3'-Tetrakis(3-hydroxytetradecanoyl)-D-glucosaminyl-1,6-beta-D-glucosamine 1,4'-bisphosphate <=> 3-Deoxy-D-manno-octulosonyl-lipid IV(A). 2,3,2'3'-Tetrakis(3-hydroxytetradecanoyl)-D-glucosaminyl-1,6-beta-D-glucosamine 1,4'-bisphosphate + CMP-3-deoxy-D-manno-octulosonate <=> 3-Deoxy-D-manno-octulosonyl-lipid IV(A) + CMP (R04658, EC 2.4.99.12). Catalysed by 3-deoxy-D-manno-octulosonic-acid transferase: APA07_11670.
(8) 3-Deoxy-D-manno-octulosonyl-lipid IV(A) <=> KDO2-lipid IVA. 3-Deoxy-D-manno-octulosonyl-lipid IV(A) + CMP-3-deoxy-D-manno-octulosonate <=> KDO2-lipid IVA + CMP (R05074, EC 2.4.99.13). Catalysed by 3-deoxy-D-manno-octulosonic-acid transferase: APA07_11670.
(9) KDO2-lipid IVA <=> Lauroyl-KDO2-lipid IV(A). Dodecanoyl-[acyl-carrier protein] + KDO2-lipid IVA <=> Lauroyl-KDO2-lipid IV(A) + Acyl-carrier protein (R05146, EC 2.3.1.241). Catalysed by Kdo2-lipid IVA lauroyltransferase/acyltransferase: APA07_11690.
(10) Lauroyl-KDO2-lipid IV(A) <=> KDO2-lipid A. Reaction R05075. No gene is listed for this step.

Reaction sequence 55 (genes listed for only part of it):
(1) L-Aspartate <=> 4-Phospho-L-aspartate. Reaction R00480 (APA07_11270), as in step 1 of reaction sequence 7.
(2) 4-Phospho-L-aspartate <=> L-Aspartate 4-semialdehyde. Reaction R02291 (APA07_00300), as in step 2 of reaction sequence 7.
(3) L-Aspartate 4-semialdehyde <=> L-Homoserine. Reaction R01773 (APA07_21340), as in step 3 of reaction sequence 19. Alternatively: Reaction R01775 (APA07_21340), as in step 3 of reaction sequence 19.
(4) L-Homoserine <=> O-Succinyl-L-homoserine. Succinyl-CoA + L-Homoserine <=> CoA + O-Succinyl-L-homoserine (R01777, EC 2.3.1.46). Catalysed by homoserine O-acetyltransferase/O-succinyltransferase: APA07_06370.
(5) O-Succinyl-L-homoserine <=> L-Cystathionine. Reaction R03260. No gene is listed for this step.
(6) From the product of step 3: L-Homoserine <=> O-Phospho-L-homoserine. Reaction R01771 (APA07_19760), as in step 4 of reaction sequence 19.
(7) O-Phospho-L-homoserine <=> L-Cystathionine. Reaction R13363. No gene is listed for this step.
(8) L-Cystathionine <=> L-Homocysteine. L-Cystathionine + H2O <=> L-Homocysteine + Ammonia + Pyruvate (R01286, EC 4.4.1.13). Catalysed by cysteine-S-conjugate beta-lyase: APA07_11930.
(9) L-Homocysteine <=> L-Methionine. 5-Methyltetrahydrofolate + L-Homocysteine <=> Tetrahydrofolate + L-Methionine (R00946, EC 2.1.1.13). Catalysed by 5-methyltetrahydrofolate--homocysteine methyltransferase: APA07_24490. Alternatively: 5-Methyltetrahydropteroyltri-L-glutamate + L-Homocysteine <=> Tetrahydropteroyltri-L-glutamate + L-Methionine (R04405, EC 2.1.1.14). Catalysed by 5-methyltetrahydropteroyltriglutamate--homocysteine methyltransferase: APA07_42270.

Reaction sequence 56 (genes listed for only part of it):
(1) L-Glutamate <=> L-Glutamyl-tRNA(Glu). tRNA(Glu) + L-Glutamate + ATP <=> L-Glutamyl-tRNA(Glu) + Diphosphate + AMP (R05578, EC 6.1.1.17). Catalysed by glutamyl-tRNA synthetase: APA07_07620, APA07_19180.
(2) L-Glutamyl-tRNA(Glu) <=> (S)-4-Amino-5-oxopentanoate. Reaction R04109. No gene is listed for this step.
(3) (S)-4-Amino-5-oxopentanoate <=> 5-Aminolevulinate. Reaction R02272. No gene is listed for this step.
(4) 5-Aminolevulinate <=> Porphobilinogen. 2 5-Aminolevulinate <=> Porphobilinogen + 2 H2O (R00036, EC 4.2.1.24). Catalysed by porphobilinogen synthase: APA07_19380.
(5) Porphobilinogen <=> Hydroxymethylbilane. 4 Porphobilinogen + H2O <=> Hydroxymethylbilane + 4 Ammonia (R00084, EC 2.5.1.61). Catalysed by hydroxymethylbilane synthase: APA07_07970.
(6) Hydroxymethylbilane <=> Uroporphyrinogen III. Hydroxymethylbilane <=> Uroporphyrinogen III + H2O (R03165, EC 4.2.1.75). Catalysed by uroporphyrinogen-III synthase: APA07_07980.
(7) Uroporphyrinogen III <=> Coproporphyrinogen III. Uroporphyrinogen III <=> Coproporphyrinogen III + 4 CO2 (R03197, EC 4.1.1.37). Catalysed by uroporphyrinogen decarboxylase: APA07_26790.
(8) Coproporphyrinogen III <=> Protoporphyrinogen IX. Coproporphyrinogen III + Oxygen <=> Protoporphyrinogen IX + 2 CO2 + 2 H2O (R03220, EC 1.3.3.3). Catalysed by coproporphyrinogen III oxidase: APA07_08060. Alternatively: Coproporphyrinogen III + 2 S-Adenosyl-L-methionine <=> Protoporphyrinogen IX + 2 CO2 + 2 L-Methionine + 2 5'-Deoxyadenosine (R06895, EC 1.3.98.3). Catalysed by oxygen-independent coproporphyrinogen III oxidase: APA07_25630.
(9) Protoporphyrinogen IX <=> Protoporphyrin. Protoporphyrinogen IX + 3 Acceptor <=> Protoporphyrin + 3 Reduced acceptor (R12605, EC 1.3.99.-). Catalysed by protoporphyrinogen IX oxidase: APA07_26770.
(10) Protoporphyrin <=> Heme. Protoporphyrin + Fe2+ <=> Heme + 2 H+ (R00310, EC 4.98.1.1). Catalysed by protoporphyrin/coproporphyrin ferrochelatase: APA07_25420.

Reaction sequence 57 (genes listed for only part of it):
(1) GTP <=> 2,5-Diamino-6-(5-phospho-D-ribosylamino)pyrimidin-4(3H)-one. GTP + 4 H2O <=> Formate + 2,5-Diamino-6-(5-phospho-D-ribosylamino)pyrimidin-4(3H)-one + 2 Orthophosphate (R00425, EC 3.5.4.25). Catalysed by 3,4-dihydroxy 2-butanone 4-phosphate synthase / GTP cyclohydrolase II: APA07_18560.
(2) 2,5-Diamino-6-(5-phospho-D-ribosylamino)pyrimidin-4(3H)-one <=> 5-Amino-6-(5'-phosphoribosylamino)uracil. 2,5-Diamino-6-(5-phospho-D-ribosylamino)pyrimidin-4(3H)-one + H2O <=> 5-Amino-6-(5'-phosphoribosylamino)uracil + Ammonia (R03459, EC 3.5.4.26). Catalysed by diaminohydroxyphosphoribosylaminopyrimidine deaminase / 5-amino-6-(5-phosphoribosylamino)uracil reductase: ribD (APA07_18580).
(3) 5-Amino-6-(5'-phosphoribosylamino)uracil <=> 5-Amino-6-(5'-phospho-D-ribitylamino)uracil. 5-Amino-6-(5'-phospho-D-ribitylamino)uracil + NADP+ <=> 5-Amino-6-(5'-phosphoribosylamino)uracil + NADPH + H+ (R03458, EC 1.1.1.193). Catalysed by diaminohydroxyphosphoribosylaminopyrimidine deaminase / 5-amino-6-(5-phosphoribosylamino)uracil reductase: ribD.
(4) 5-Amino-6-(5'-phospho-D-ribitylamino)uracil <=> 5-Amino-6-(1-D-ribitylamino)uracil. Reaction R07280. No gene is listed for this step.
(5) New starting compound: D-Ribulose 5-phosphate <=> L-3,4-Dihydroxybutan-2-one 4-phosphate. D-Ribulose 5-phosphate <=> L-3,4-Dihydroxybutan-2-one 4-phosphate + Formate (R07281, EC 4.1.99.12). Catalysed by 3,4-dihydroxy 2-butanone 4-phosphate synthase / GTP cyclohydrolase II: APA07_18560.
(6) 5-Amino-6-(1-D-ribitylamino)uracil + L-3,4-Dihydroxybutan-2-one 4-phosphate <=> 6,7-Dimethyl-8-(D-ribityl)lumazine. 5-Amino-6-(1-D-ribitylamino)uracil + L-3,4-Dihydroxybutan-2-one 4-phosphate <=> 6,7-Dimethyl-8-(D-ribityl)lumazine + 2 H2O + Orthophosphate (R04457, EC 2.5.1.78). Catalysed by 6,7-dimethyl-8-ribityllumazine synthase: APA07_18550.
(7) 6,7-Dimethyl-8-(D-ribityl)lumazine <=> Riboflavin. 2 6,7-Dimethyl-8-(D-ribityl)lumazine <=> Riboflavin + 5-Amino-6-(1-D-ribitylamino)uracil (R00066, EC 2.5.1.9). Catalysed by riboflavin synthase: APA07_18570.
(8) Riboflavin <=> FMN. ATP + Riboflavin <=> ADP + FMN (R00549, EC 2.7.1.26). Catalysed by riboflavin kinase / FMN adenylyltransferase: ribF (APA07_07370).
(9) FMN <=> FAD. ATP + FMN <=> Diphosphate + FAD (R00161, EC 2.7.7.2). Catalysed by riboflavin kinase / FMN adenylyltransferase: ribF.

Reaction sequence 58 (genes listed for only part of it):
(1) D-Glyceraldehyde 3-phosphate + Pyruvate <=> 1-Deoxy-D-xylulose 5-phosphate. Pyruvate + D-Glyceraldehyde 3-phosphate <=> 1-Deoxy-D-xylulose 5-phosphate + CO2 (R05636, EC 2.2.1.7). Catalysed by 1-deoxy-D-xylulose-5-phosphate synthase: APA07_03970, APA07_14940.
(2) 1-Deoxy-D-xylulose 5-phosphate <=> 2-C-Methyl-D-erythritol 4-phosphate. 2-C-Methyl-D-erythritol 4-phosphate + NADP+ <=> 1-Deoxy-D-xylulose 5-phosphate + NADPH + H+ (R05688, EC 1.1.1.267). Catalysed by 1-deoxy-D-xylulose-5-phosphate reductoisomerase: APA07_06540.
(3) 2-C-Methyl-D-erythritol 4-phosphate <=> 4-(Cytidine 5'-diphospho)-2-C-methyl-D-erythritol. 2-C-Methyl-D-erythritol 4-phosphate + CTP <=> 4-(Cytidine 5'-diphospho)-2-C-methyl-D-erythritol + Diphosphate (R05633, EC 2.7.7.60). Catalysed by 2-C-methyl-D-erythritol 4-phosphate cytidylyltransferase / 2-C-methyl-D-erythritol 2,4-cyclodiphosphate synthase: ispDF (APA07_17540).
(4) 4-(Cytidine 5'-diphospho)-2-C-methyl-D-erythritol <=> 2-Phospho-4-(cytidine 5'-diphospho)-2-C-methyl-D-erythritol. 4-(Cytidine 5'-diphospho)-2-C-methyl-D-erythritol + ATP <=> 2-Phospho-4-(cytidine 5'-diphospho)-2-C-methyl-D-erythritol + ADP (R05634, EC 2.7.1.148). Catalysed by 4-diphosphocytidyl-2-C-methyl-D-erythritol kinase: APA07_04030.
(5) 2-Phospho-4-(cytidine 5'-diphospho)-2-C-methyl-D-erythritol <=> 2-C-Methyl-D-erythritol 2,4-cyclodiphosphate. 2-Phospho-4-(cytidine 5'-diphospho)-2-C-methyl-D-erythritol <=> 2-C-Methyl-D-erythritol 2,4-cyclodiphosphate + CMP (R05637, EC 4.6.1.12). Catalysed by 2-C-methyl-D-erythritol 4-phosphate cytidylyltransferase / 2-C-methyl-D-erythritol 2,4-cyclodiphosphate synthase: ispDF.
(6) 2-C-Methyl-D-erythritol 2,4-cyclodiphosphate <=> 1-Hydroxy-2-methyl-2-butenyl 4-diphosphate. 2-C-Methyl-D-erythritol 2,4-cyclodiphosphate + 2 Reduced ferredoxin <=> 1-Hydroxy-2-methyl-2-butenyl 4-diphosphate + H2O + 2 Oxidized ferredoxin (R08689, EC 1.17.7.1). Catalysed by (E)-4-hydroxy-3-methylbut-2-enyl-diphosphate synthase: APA07_11300. Alternatively: 1-Hydroxy-2-methyl-2-butenyl 4-diphosphate + H2O + Oxidized flavodoxin <=> 2-C-Methyl-D-erythritol 2,4-cyclodiphosphate + Reduced flavodoxin (R10859, EC 1.17.7.3). Catalysed by (E)-4-hydroxy-3-methylbut-2-enyl-diphosphate synthase: APA07_11300.
(7) 1-Hydroxy-2-methyl-2-butenyl 4-diphosphate <=> Isopentenyl diphosphate. 1-Hydroxy-2-methyl-2-butenyl 4-diphosphate + 2 Reduced ferredoxin + 2 H+ <=> Isopentenyl diphosphate + 2 Oxidized ferredoxin + H2O (R05884, EC 1.17.7.4). Catalysed by 4-hydroxy-3-methylbut-2-en-1-yl diphosphate reductase: lytB (APA07_19770).
(8) Isopentenyl diphosphate <=> Dimethylallyl diphosphate. Reaction R01123. No gene is listed for this step.

Reaction sequence 59:
(1) L-Glutamine <=> Carbamoyl phosphate. 2 ATP + L-Glutamine + HCO3- + H2O <=> 2 ADP + Orthophosphate + L-Glutamate + Carbamoyl phosphate (R00575, EC 6.3.5.5). Catalysed by carbamoyl-phosphate synthase large subunit: APA07_09870; carbamoyl-phosphate synthase small subunit: APA07_09880.
(2) Carbamoyl phosphate <=> N-Carbamoyl-L-aspartate. Carbamoyl phosphate + L-Aspartate <=> Orthophosphate + N-Carbamoyl-L-aspartate (R01397, EC 2.1.3.2). Catalysed by aspartate carbamoyltransferase catalytic subunit: APA07_07610.
(3) N-Carbamoyl-L-aspartate <=> (S)-Dihydroorotate. (S)-Dihydroorotate + H2O <=> N-Carbamoyl-L-aspartate (R01993, EC 3.5.2.3). Catalysed by dihydroorotase: APA07_01040, APA07_07600.
(4) (S)-Dihydroorotate <=> Orotate. (S)-Dihydroorotate + Fumarate <=> Orotate + Succinate (R01867, EC 1.3.98.1). Catalysed by dihydroorotate dehydrogenase (fumarate): APA07_14720. Alternatively: (S)-Dihydroorotate + Quinone <=> Orotate + Hydroquinone (R01868, EC 1.3.5.2). Catalysed by dihydroorotate dehydrogenase: APA07_02520.
(5) Orotate + 5-Phospho-alpha-D-ribose 1-diphosphate <=> Orotidine 5'-phosphate. Orotidine 5'-phosphate + Diphosphate <=> Orotate + 5-Phospho-alpha-D-ribose 1-diphosphate (R01870, EC 2.4.2.10). Catalysed by orotate phosphoribosyltransferase: APA07_10650.
(6) Orotidine 5'-phosphate <=> UMP. Orotidine 5'-phosphate <=> UMP + CO2 (R00965, EC 4.1.1.23). Catalysed by orotidine-5'-phosphate decarboxylase: APA07_21740.

Reaction sequence 60 (genes listed for only part of it):
(1) Sulfur-carrier protein <=> Adenylyl-[sulfur-carrier protein]. Reaction R07459. No gene is listed for this step.
(2) Adenylyl-[sulfur-carrier protein] <=> Thiocarboxy-[sulfur-carrier protein]. Reaction R07461. No gene is listed for this step.
(3) New starting compound: Glycine <=> Iminoglycine. Glycine + Oxygen <=> Iminoglycine + Hydrogen peroxide (R07463, EC 1.4.3.19). Catalysed by glycine oxidase: thiO (APA07_11000).
(4) 1-Deoxy-D-xylulose 5-phosphate + Iminoglycine + Thiocarboxy-[sulfur-carrier protein] <=> 2-[(2R,5Z)-2-Carboxy-4-methylthiazol-5(2H)-ylidene]ethyl phosphate. 1-Deoxy-D-xylulose 5-phosphate + Iminoglycine + Thiocarboxy-[sulfur-carrier protein] <=> 2-[(2R,5Z)-2-Carboxy-4-methylthiazol-5(2H)-ylidene]ethyl phosphate + Sulfur-carrier protein + 2 H2O (R10247, EC 2.8.1.10). Catalysed by thiazole synthase: APA07_11020.
(5) 2-[(2R,5Z)-2-Carboxy-4-methylthiazol-5(2H)-ylidene]ethyl phosphate <=> 2-(2-Carboxy-4-methylthiazol-5-yl)ethyl phosphate. Reaction R09977. No gene is listed for this step.
(6) New starting compound: Aminoimidazole ribotide <=> 4-Amino-2-methyl-5-(phosphooxymethyl)pyrimidine. Aminoimidazole ribotide + S-Adenosyl-L-methionine <=> 4-Amino-2-methyl-5-(phosphooxymethyl)pyrimidine + 5'-Deoxyadenosine + L-Methionine + Formate + CO (R03472, EC 4.1.99.17). Catalysed by phosphomethylpyrimidine synthase: thiC (APA07_25230).
(7) 4-Amino-2-methyl-5-(phosphooxymethyl)pyrimidine <=> 4-Amino-5-hydroxymethyl-2-methylpyrimidine diphosphate. ATP + 4-Amino-2-methyl-5-(phosphooxymethyl)pyrimidine <=> ADP + 4-Amino-5-hydroxymethyl-2-methylpyrimidine diphosphate (R04509, EC 2.7.4.7). Catalysed by hydroxymethylpyrimidine/phosphomethylpyrimidine kinase: APA07_13250.
(8) 4-Amino-5-hydroxymethyl-2-methylpyrimidine diphosphate + 2-(2-Carboxy-4-methylthiazol-5-yl)ethyl phosphate <=> Thiamin monophosphate. 4-Amino-5-hydroxymethyl-2-methylpyrimidine diphosphate + 2-(2-Carboxy-4-methylthiazol-5-yl)ethyl phosphate <=> Thiamin monophosphate + Diphosphate + CO2 (R10712, EC 2.5.1.3). Catalysed by thiamine-phosphate pyrophosphorylase: APA07_02610, APA07_11030.
(9) Thiamin monophosphate <=> Thiamin diphosphate. ATP + Thiamin monophosphate <=> ADP + Thiamin diphosphate (R00617, EC 2.7.4.16). Catalysed by thiamine-monophosphate kinase: APA07_12510.

Reaction sequence 61 (genes listed for only part of it):
(1) Chorismate <=> 4-Hydroxybenzoate. Reaction R01302. No gene is listed for this step.
(2) 4-Hydroxybenzoate + all-trans-Polyprenyl diphosphate <=> 4-Hydroxy-3-polyprenylbenzoate. all-trans-Polyprenyl diphosphate + 4-Hydroxybenzoate <=> 4-Hydroxy-3-polyprenylbenzoate + Diphosphate (R05000, EC 2.5.1.39). Catalysed by 4-hydroxybenzoate polyprenyltransferase: APA07_17250.
(3) 4-Hydroxy-3-polyprenylbenzoate <=> 2-Polyprenylphenol. Reaction R04985. No gene is listed for this step.
(4) 2-Polyprenylphenol <=> 2-Polyprenyl-6-hydroxyphenol. Reaction R08768. No gene is listed for this step.
(5) 2-Polyprenyl-6-hydroxyphenol <=> 2-Polyprenyl-6-methoxyphenol. 2-Polyprenyl-6-hydroxyphenol + S-Adenosyl-L-methionine <=> 2-Polyprenyl-6-methoxyphenol + S-Adenosyl-L-homocysteine (R08769, EC 2.1.1.222). Catalysed by 2-polyprenyl-6-hydroxyphenyl methylase / 3-demethylubiquinone-9 3-methyltransferase: APA07_11260.
(6) 2-Polyprenyl-6-methoxyphenol <=> 2-Methoxy-6-all-trans-polyprenyl-1,4-benzoquinol. 2-Polyprenyl-6-methoxyphenol + Oxygen <=> 2-Methoxy-6-all-trans-polyprenyl-1,4-benzoquinol + H2O (R12658, EC 1.14.13.-). Catalysed by 2-octaprenyl-6-methoxyphenol hydroxylase: ubiHF (APA07_17730).
(7) 2-Methoxy-6-all-trans-polyprenyl-1,4-benzoquinol <=> 5-Methoxy-2-methyl-3-(all-trans-polyprenyl)benzene-1,4-diol. S-Adenosyl-L-methionine + 2-Methoxy-6-all-trans-polyprenyl-1,4-benzoquinol <=> S-Adenosyl-L-homocysteine + 5-Methoxy-2-methyl-3-(all-trans-polyprenyl)benzene-1,4-diol (R09737, EC 2.1.1.201). Catalysed by demethylmenaquinone methyltransferase / 2-methoxy-6-polyprenyl-1,4-benzoquinol methylase: APA07_12350.
(8) 5-Methoxy-2-methyl-3-(all-trans-polyprenyl)benzene-1,4-diol <=> 3-Demethylubiquinol. Reaction R12067. No gene is listed for this step.
(9) 3-Demethylubiquinol <=> Ubiquinol. S-Adenosyl-L-methionine + 3-Demethylubiquinol <=> S-Adenosyl-L-homocysteine + Ubiquinol (R12657, EC 2.1.1.64). Catalysed by 2-polyprenyl-6-hydroxyphenyl methylase / 3-demethylubiquinone-9 3-methyltransferase: APA07_11260.

Reaction sequence 62 (genes listed for only part of it):
(1) D-Erythrose 4-phosphate <=> 4-Phospho-D-erythronate. Reaction R01825. No gene is listed for this step.
(2) 4-Phospho-D-erythronate <=> 2-Oxo-3-hydroxy-4-phosphobutanoate. Reaction R04210. No gene is listed for this step.
(3) 2-Oxo-3-hydroxy-4-phosphobutanoate <=> O-Phospho-4-hydroxy-L-threonine. O-Phospho-4-hydroxy-L-threonine + 2-Oxoglutarate <=> 2-Oxo-3-hydroxy-4-phosphobutanoate + L-Glutamate (R05085, EC 2.6.1.52). Catalysed by phosphoserine aminotransferase: APA07_00230.
(4) O-Phospho-4-hydroxy-L-threonine <=> 2-Amino-3-oxo-4-phosphonooxybutyrate. O-Phospho-4-hydroxy-L-threonine + NAD+ <=> 2-Amino-3-oxo-4-phosphonooxybutyrate + NADH + H+ (R05681, EC 1.1.1.262). Catalysed by 4-hydroxythreonine-4-phosphate dehydrogenase: APA07_21780.
(5) 2-Amino-3-oxo-4-phosphonooxybutyrate <=> 3-Amino-2-oxopropyl phosphate. 2-Amino-3-oxo-4-phosphonooxybutyrate <=> 3-Amino-2-oxopropyl phosphate + CO2 (R07406, EC 1.1.1.262). Catalysed by 4-hydroxythreonine-4-phosphate dehydrogenase: APA07_21780.
(6) 3-Amino-2-oxopropyl phosphate <=> Pyridoxine phosphate. 3-Amino-2-oxopropyl phosphate + 1-Deoxy-D-xylulose 5-phosphate <=> Pyridoxine phosphate + Orthophosphate + 2 H2O (R05838, EC 2.6.99.2). Catalysed by pyridoxine 5-phosphate synthase: pdxJ (APA07_21790).
(7) Pyridoxine phosphate <=> Pyridoxal phosphate. Pyridoxine phosphate + Oxygen <=> Hydrogen peroxide + Pyridoxal phosphate (R00278, EC 1.4.3.5). Catalysed by pyridoxamine 5'-phosphate oxidase: APA07_11510.

Reaction sequence 63 (genes listed for only part of it):
(1) Xanthine <=> Urate. Reaction R02103 (xdhA, xdhB), as in step 4 of reaction sequence 35.
(2) Urate <=> 5-Hydroxyisourate. Urate + NADH + H+ + Oxygen <=> 5-Hydroxyisourate + NAD+ + H2O (R09514, EC 1.14.13.113). Catalysed by FAD-dependent urate hydroxylase: APA07_12950.
(3) 5-Hydroxyisourate <=> 5-Hydroxy-2-oxo-4-ureido-2,5-dihydro-1H-imidazole-5-carboxylate. 5-Hydroxyisourate + H2O <=> 5-Hydroxy-2-oxo-4-ureido-2,5-dihydro-1H-imidazole-5-carboxylate (R06601, EC 3.5.2.17). Catalysed by 5-hydroxyisourate hydrolase: APA07_12920.
(4) 5-Hydroxy-2-oxo-4-ureido-2,5-dihydro-1H-imidazole-5-carboxylate <=> (S)-Allantoin. 5-Hydroxy-2-oxo-4-ureido-2,5-dihydro-1H-imidazole-5-carboxylate <=> (S)-Allantoin + CO2 (R06604, EC 4.1.1.97). Catalysed by 2-oxo-4-hydroxy-4-carboxy-5-ureidoimidazoline decarboxylase: APA07_12930.
(5) (S)-Allantoin <=> Allantoate. (S)-Allantoin + H2O <=> Allantoate (R02425, EC 3.5.2.5). Catalysed by allantoinase: APA07_12940.
(6) Allantoate <=> Urea. Reaction R02422. No gene is listed for this step.

Reaction sequence 64 (genes listed for only part of it):
(1) D-Glucose 1-phosphate <=> ADP-glucose. Reaction R00948. No gene is listed for this step.
(2) ADP-glucose <=> Amylose. ADP-glucose + Amylose <=> ADP + Amylose (R02421, EC 2.4.1.21). Catalysed by starch synthase: APA07_20820.
(3) Amylose <=> Starch (R02110, EC 2.4.1.18). Catalysed by 1,4-alpha-glucan branching enzyme: APA07_20810.
(4) Starch <=> Maltodextrin. Starch + n H2O <=> (n+1) Maltodextrin (R11261, EC 3.2.1.68). Catalysed by isoamylase: glgX (APA07_20830).
(5) Maltodextrin <=> 1-alpha-D-[(1->4)-alpha-D-Glucosyl](n-1)-alpha-D-glucopyranoside (R01824, EC 5.4.99.15). Catalysed by (1->4)-alpha-D-glucan 1-alpha-D-glucosylmutase: APA07_20790.
(6) 1-alpha-D-[(1->4)-alpha-D-Glucosyl](n-1)-alpha-D-glucopyranoside <=> alpha,alpha-Trehalose. 1-alpha-D-[(1->4)-alpha-D-Glucosyl](n-1)-alpha-D-glucopyranoside + H2O <=> alpha,alpha-Trehalose + Maltodextrin (R11256, EC 3.2.1.141). Catalysed by maltooligosyltrehalose trehalohydrolase: APA07_20800.

Reaction sequence 65 (genes listed for only part of it):
(1) AMP <=> IMP. Reaction R00181. No gene is listed for this step.
(2) IMP <=> Inosine. IMP + H2O <=> Inosine + Orthophosphate (R01126, EC 3.1.3.-). Catalysed by GMP/IMP 5'-nucleotidase: APA07_24010.
(3) From the substrate of step 1: AMP <=> Adenosine. Reaction R00183. No gene is listed for this step.
(4) Adenosine <=> Inosine. Adenosine + H2O <=> Inosine + Ammonia (R01560, EC 3.5.4.4). Catalysed by purine-nucleoside/S-methyl-5'-thioadenosine phosphorylase / adenosine deaminase: APA07_23010.
(5) Inosine <=> Hypoxanthine. Inosine + Orthophosphate <=> Hypoxanthine + alpha-D-Ribose 1-phosphate (R01863, EC 2.4.2.1). Catalysed by purine-nucleoside/S-methyl-5'-thioadenosine phosphorylase / adenosine deaminase: APA07_23010.
(6) Hypoxanthine <=> Xanthine. Hypoxanthine + NAD+ + H2O <=> Xanthine + NADH + H+ (R01768, EC 1.17.1.4). Catalysed by xanthine dehydrogenase small subunit: xdhA; xanthine dehydrogenase large subunit: xdhB.
(7) Xanthine <=> Urate. Reaction R02103 (xdhA, xdhB), as in step 4 of reaction sequence 35.

Reaction sequence 66 (genes listed for only part of it):
(1) L-Aspartate <=> Iminoaspartate. Reaction R00481 or R07410 or R07407. No gene is listed for this step.
(2) Iminoaspartate <=> Quinolinate. Quinolinate + 2 H2O + Orthophosphate <=> Iminoaspartate + Glycerone phosphate (R04292, EC 2.5.1.72). Catalysed by quinolinate synthase: APA07_20500.
(3) Quinolinate <=> Nicotinate D-ribonucleotide. Nicotinate D-ribonucleotide + Diphosphate + CO2 <=> Quinolinate + 5-Phospho-alpha-D-ribose 1-diphosphate (R03348, EC 2.4.2.19). Catalysed by nicotinate-nucleotide pyrophosphorylase (carboxylating): APA07_20490.
(4) Nicotinate D-ribonucleotide <=> Deamino-NAD+. ATP + Nicotinate D-ribonucleotide <=> Diphosphate + Deamino-NAD+ (R03005, EC 2.7.7.18). Catalysed by nicotinate-nucleotide adenylyltransferase: APA07_03750.
(5) Deamino-NAD+ <=> NAD+. ATP + Deamino-NAD+ + L-Glutamine + H2O <=> AMP + Diphosphate + NAD+ + L-Glutamate (R00257, EC 6.3.5.1). Catalysed by NAD+ synthase (glutamine-hydrolysing): APA07_26510.

Reaction sequence 67 (genes listed for only part of it):
(1) L-Valine <=> 3-Methyl-2-oxobutanoic acid. Reaction R01214 (APA07_19460, APA07_21420), as in step 5 of reaction sequence 4.
(2) 3-Methyl-2-oxobutanoic acid <=> 2-Dehydropantoate. 5,10-Methylenetetrahydrofolate + 3-Methyl-2-oxobutanoic acid + H2O <=> Tetrahydrofolate + 2-Dehydropantoate (R01226, EC 2.1.2.11). Catalysed by 3-methyl-2-oxobutanoate hydroxymethyltransferase: APA07_08560.
(3) 2-Dehydropantoate <=> (R)-Pantoate. (R)-Pantoate + NADP+ <=> 2-Dehydropantoate + NADPH + H+ (R02472, EC 1.1.1.169). Catalysed by 2-dehydropantoate 2-reductase: apbA (APA07_12730), apbA (APA07_22010).
(4) New starting compound: L-Aspartate <=> beta-Alanine. Reaction R00489. No gene is listed for this step.
(5) (R)-Pantoate + beta-Alanine <=> Pantothenate. ATP + (R)-Pantoate + beta-Alanine <=> AMP + Diphosphate + Pantothenate (R02473, EC 6.3.2.1). Catalysed by pantoate--beta-alanine ligase: APA07_19480.

Reaction sequence 68:
(1) Chorismate <=> Prephenate (R01715, EC 5.4.99.5). Catalysed by chorismate mutase: APA07_10690.
(2) Prephenate <=> Phenylpyruvate. Prephenate <=> Phenylpyruvate + H2O + CO2 (R01373, EC 4.2.1.51). Catalysed by prephenate dehydratase: APA07_11870.
(3) Phenylpyruvate <=> L-Phenylalanine. L-Phenylalanine + 2-Oxoglutarate <=> Phenylpyruvate + L-Glutamate (R00694, EC 2.6.1.1, 2.6.1.9). Catalysed by aspartate aminotransferase: APA07_19530, APA07_19540, APA07_20750; histidinol-phosphate aminotransferase: APA07_23090.

Reaction sequence 69 (genes listed for only part of it):
(1) L-Glutamate <=> 4-Aminobutanoate. Reaction R00261. No gene is listed for this step.
(2) 4-Aminobutanoate <=> Succinate semialdehyde. 4-Aminobutanoate + 2-Oxoglutarate <=> Succinate semialdehyde + L-Glutamate (R01648, EC 2.6.1.19). Catalysed by 4-aminobutyrate aminotransferase / (S)-3-amino-2-methylpropionate transaminase / 5-aminovalerate transaminase: APA07_25330.
(3) Succinate semialdehyde <=> Succinate. Succinate semialdehyde + NAD+ + H2O <=> Succinate + NADH + H+ (R00713, EC 1.2.1.16). Catalysed by succinate-semialdehyde dehydrogenase / glutarate-semialdehyde dehydrogenase: APA07_00240, APA07_13150, APA07_20540, APA07_22400, APA07_40440. Alternatively: Succinate semialdehyde + NADP+ + H2O <=> Succinate + NADPH + H+ (R00714, EC 1.2.1.16, 1.2.1.79). Catalysed by succinate-semialdehyde dehydrogenase / glutarate-semialdehyde dehydrogenase: APA07_00240, APA07_13150, APA07_20540, APA07_22400, APA07_40440.

Reaction sequence 70 (genes listed for only part of it):
(1) D-Ribulose 5-phosphate <=> D-Arabinose 5-phosphate. D-Arabinose 5-phosphate <=> D-Ribulose 5-phosphate (R01530, EC 5.3.1.13). Catalysed by arabinose-5-phosphate isomerase: kpsF_gutQ (APA07_06830).
(2) D-Arabinose 5-phosphate <=> 3-Deoxy-D-manno-octulosonate 8-phosphate. 3-Deoxy-D-manno-octulosonate 8-phosphate + Orthophosphate <=> Phosphoenolpyruvate + D-Arabinose 5-phosphate + H2O (R03254, EC 2.5.1.55). Catalysed by 2-dehydro-3-deoxyphosphooctonate aldolase (KDO 8-P synthase): APA07_12280.
(3) 3-Deoxy-D-manno-octulosonate 8-phosphate <=> 3-Deoxy-D-manno-octulosonate. Reaction R03350. No gene is listed for this step.
(4) 3-Deoxy-D-manno-octulosonate <=> CMP-3-deoxy-D-manno-octulosonate. CTP + 3-Deoxy-D-manno-octulosonate <=> Diphosphate + CMP-3-deoxy-D-manno-octulosonate (R03351, EC 2.7.7.38). Catalysed by 3-deoxy-manno-octulosonate cytidylyltransferase (CMP-KDO synthetase): APA07_11880.

Reaction sequence 71 (genes listed for only part of it):
(1) Sedoheptulose 7-phosphate <=> D-glycero-beta-D-manno-Heptose 7-phosphate. Reaction R05645. No gene is listed for this step.

This pathway is Metabolic pathways - Acetobacter pasteurianus IFO 3283-07.
KEGG pathway apu01100
